Pathway: Monobactam biosynthesis - Burkholderia sp. JP2-270
KEGG pathway burk00261
Organism: Burkholderia sp. JP2-270 (Prokaryotes > Bacteria > Betaproteobacteria > Burkholderia)
Genes are placed on KEGG's reference pathway by orthology. The organism may not use every step.
Class: Metabolism > Biosynthesis of other secondary metabolites

Reactions
* L-4-Hydroxyphenylglycine + L-Arginine + L-Serine => Nocardicin G. 5 ATP + 3 L-4-Hydroxyphenylglycine + L-Arginine + L-Serine + H2O <=> 5 AMP + 5 Diphosphate + Nocardicin G + L-4-Hydroxyphenylglycyl-L-arginine (R10880). Catalysed by MbtH protein: DM992_13025.
* Nocardicin G => Isonocardicin C. S-Adenosyl-L-methionine + Nocardicin G <=> 5'-Methylthioadenosine + Isonocardicin C (R10881, EC 2.5.1.38). Catalysed by isonocardicin synthase: DM992_25505.
* Nocardicin E => Isonocardicin A. S-Adenosyl-L-methionine + Nocardicin E <=> 5'-Methylthioadenosine + Isonocardicin A (R03072, EC 2.5.1.38). Catalysed by isonocardicin synthase: DM992_25505.
* L-Aspartate => 4-Phospho-L-aspartate. ATP + L-Aspartate <=> ADP + 4-Phospho-L-aspartate (R00480, EC 2.7.2.4). Catalysed by aspartate kinase: DM992_09885.
* Sulfate => Adenylyl sulfate. ATP + Sulfate <=> Diphosphate + Adenylyl sulfate (R00529, EC 2.7.7.4). Catalysed by bifunctional enzyme CysN/CysC: DM992_09255; sulfate adenylyltransferase subunit 1: DM992_07750; sulfate adenylyltransferase subunit 2: DM992_07745, DM992_09260.
* Pyruvate + L-Aspartate 4-semialdehyde => (2S,4S)-4-Hydroxy-2,3,4,5-tetrahydrodipicolinate. L-Aspartate 4-semialdehyde + Pyruvate <=> (2S,4S)-4-Hydroxy-2,3,4,5-tetrahydrodipicolinate + H2O (R10147, EC 4.3.3.7). Catalysed by 4-hydroxy-tetrahydrodipicolinate synthase: dapA (DM992_05095), DM992_09765, DM992_14990, DM992_25595, DM992_34905.
* (2S,4S)-4-Hydroxy-2,3,4,5-tetrahydrodipicolinate => 2,3,4,5-Tetrahydrodipicolinate. 2,3,4,5-Tetrahydrodipicolinate + NAD+ + H2O <=> (2S,4S)-4-Hydroxy-2,3,4,5-tetrahydrodipicolinate + NADH + H+ (R04198, EC 1.17.1.8). Catalysed by 4-hydroxy-tetrahydrodipicolinate reductase: DM992_21490, DM992_00760.
* (2S,4S)-4-Hydroxy-2,3,4,5-tetrahydrodipicolinate => 2,3,4,5-Tetrahydrodipicolinate. 2,3,4,5-Tetrahydrodipicolinate + NADP+ + H2O <=> (2S,4S)-4-Hydroxy-2,3,4,5-tetrahydrodipicolinate + NADPH + H+ (R04199, EC 1.17.1.8). Catalysed by 4-hydroxy-tetrahydrodipicolinate reductase: DM992_21490, DM992_00760.

Other genes on the map
* asd (DM992_30650): aspartate-semialdehyde dehydrogenase [K00133; EC 1.2.1.11]
